A KEGG organism pathway
Organism: Macaca thibetana thibetana (Pere David's macaque) (Eukaryotes > Animals > Mammals > Primates) (part 1 of 15)
Projected from a reference pathway through KEGG orthologs, so not all of it need apply to this organism.

Reaction sequence 1:
1. Cholesterol <=> 7alpha-Hydroxycholesterol. Cholesterol + Oxygen + [Reduced NADPH---hemoprotein reductase] <=> 7alpha-Hydroxycholesterol + [Oxidized NADPH---hemoprotein reductase] + H2O (R01463, EC 1.14.14.23). Catalysed by cholesterol 7alpha-monooxygenase: 126961679.
2. 7alpha-Hydroxycholesterol <=> 7alpha-Hydroxycholest-4-en-3-one. 7alpha-Hydroxycholesterol + NAD+ <=> 7alpha-Hydroxycholest-4-en-3-one + NADH + H+ (R04263, EC 1.1.1.181). Catalysed by cholest-5-ene-3beta,7alpha-diol 3beta-dehydrogenase: HSD3B7 (126944215).
3. 7alpha-Hydroxycholest-4-en-3-one <=> 4-Cholesten-7alpha,12alpha-diol-3-one. 7alpha-Hydroxycholest-4-en-3-one + [Reduced NADPH---hemoprotein reductase] + Oxygen <=> 4-Cholesten-7alpha,12alpha-diol-3-one + [Oxidized NADPH---hemoprotein reductase] + H2O (R04826, EC 1.14.14.139). Catalysed by sterol 12-alpha-hydroxylase: 126948519.
4. 4-Cholesten-7alpha,12alpha-diol-3-one <=> 7alpha,12alpha-Dihydroxy-5beta-cholestan-3-one. 7alpha,12alpha-Dihydroxy-5beta-cholestan-3-one + NADP+ <=> 4-Cholesten-7alpha,12alpha-diol-3-one + NADPH + H+ (R04823, EC 1.3.1.3). Catalysed by 3-oxo-5-beta-steroid 4-dehydrogenase: AKR1D1 (126951141).
5. 7alpha,12alpha-Dihydroxy-5beta-cholestan-3-one <=> 3alpha,7alpha,12alpha-Trihydroxy-5beta-cholestane. 3alpha,7alpha,12alpha-Trihydroxy-5beta-cholestane + NAD+ <=> 7alpha,12alpha-Dihydroxy-5beta-cholestan-3-one + NADH + H+ (R04824, EC 1.1.1.50). Catalysed by 3alpha-hydroxysteroid 3-dehydrogenase / chlordecone reductase: AKR1C4 (126963007). Alternatively: 3alpha,7alpha,12alpha-Trihydroxy-5beta-cholestane + NADP+ <=> 7alpha,12alpha-Dihydroxy-5beta-cholestan-3-one + NADPH + H+ (R04825, EC 1.1.1.50). Catalysed by 3alpha-hydroxysteroid 3-dehydrogenase / chlordecone reductase: AKR1C4.
6. 3alpha,7alpha,12alpha-Trihydroxy-5beta-cholestane <=> 3alpha,7alpha,12alpha,26-Tetrahydroxy-5beta-cholestane. 3alpha,7alpha,12alpha-Trihydroxy-5beta-cholestane + Oxygen + 2 H+ + 2 Reduced adrenal ferredoxin <=> 3alpha,7alpha,12alpha,26-Tetrahydroxy-5beta-cholestane + H2O + 2 Oxidized adrenal ferredoxin (R04807, EC 1.14.15.15). Catalysed by cholestanetriol 26-monooxygenase: 126932993.
7. 3alpha,7alpha,12alpha,26-Tetrahydroxy-5beta-cholestane <=> 3alpha,7alpha,12alpha-Trihydroxy-5beta-cholestan-26-al (R08759, EC 1.14.15.15). Catalysed by cholestanetriol 26-monooxygenase: 126932993.
8. 3alpha,7alpha,12alpha-Trihydroxy-5beta-cholestan-26-al <=> 3alpha,7alpha,12alpha-Trihydroxy-5beta-cholestanoate. 3alpha,7alpha,12alpha-Trihydroxy-5beta-cholestan-26-al + Oxygen + 2 H+ + 2 Reduced adrenal ferredoxin <=> 3alpha,7alpha,12alpha-Trihydroxy-5beta-cholestanoate + H2O + 2 Oxidized adrenal ferredoxin (R08761, EC 1.14.15.15). Catalysed by cholestanetriol 26-monooxygenase: 126932993.
9. 3alpha,7alpha,12alpha-Trihydroxy-5beta-cholestanoate <=> (25R)-3alpha,7alpha,12alpha-Trihydroxy-5beta-cholestan-26-oyl-CoA. 3alpha,7alpha,12alpha-Trihydroxy-5beta-cholestanoate + ATP + CoA <=> (25R)-3alpha,7alpha,12alpha-Trihydroxy-5beta-cholestan-26-oyl-CoA + AMP + Diphosphate (R08733, EC 6.2.1.7). Catalysed by solute carrier family 27 (fatty acid transporter), member 5: SLC27A5 (126941889).
10. (25R)-3alpha,7alpha,12alpha-Trihydroxy-5beta-cholestan-26-oyl-CoA <=> (25S)-3alpha,7alpha,12alpha-Trihydroxy-5beta-cholestan-26-oyl-CoA (R08734, EC 5.1.99.4). Catalysed by alpha-methylacyl-CoA racemase: AMACR (126956693).
11. (25S)-3alpha,7alpha,12alpha-Trihydroxy-5beta-cholestan-26-oyl-CoA <=> (24E)-3alpha,7alpha,12alpha-Trihydroxy-5beta-cholest-24-enoyl-CoA. (25S)-3alpha,7alpha,12alpha-Trihydroxy-5beta-cholestan-26-oyl-CoA + Acceptor <=> (24E)-3alpha,7alpha,12alpha-Trihydroxy-5beta-cholest-24-enoyl-CoA + Reduced acceptor (R08735, EC 1.17.99.3). Catalysed by 3alpha,7alpha,12alpha-trihydroxy-5beta-cholestanoyl-CoA 24-hydroxylase: ACOX2 (126948824).
12. (24E)-3alpha,7alpha,12alpha-Trihydroxy-5beta-cholest-24-enoyl-CoA <=> (24R,25R)-3alpha,7alpha,12alpha,24-Tetrahydroxy-5beta-cholestanoyl-CoA. (24R,25R)-3alpha,7alpha,12alpha,24-Tetrahydroxy-5beta-cholestanoyl-CoA <=> (24E)-3alpha,7alpha,12alpha-Trihydroxy-5beta-cholest-24-enoyl-CoA + H2O (R04813, EC 4.2.1.107). Catalysed by (3R)-3-hydroxyacyl-CoA dehydrogenase / 3a,7a,12a-trihydroxy-5b-cholest-24-enoyl-CoA hydratase / enoyl-CoA hydratase 2: HSD17B4 (126957048).
13. (24R,25R)-3alpha,7alpha,12alpha,24-Tetrahydroxy-5beta-cholestanoyl-CoA <=> 3alpha,7alpha,12alpha-Trihydroxy-5beta-24-oxocholestanoyl-CoA. (24R,25R)-3alpha,7alpha,12alpha,24-Tetrahydroxy-5beta-cholestanoyl-CoA + NAD+ <=> 3alpha,7alpha,12alpha-Trihydroxy-5beta-24-oxocholestanoyl-CoA + NADH + H+ (R04812, EC 1.1.1.-). Catalysed by (3R)-3-hydroxyacyl-CoA dehydrogenase / 3a,7a,12a-trihydroxy-5b-cholest-24-enoyl-CoA hydratase / enoyl-CoA hydratase 2: HSD17B4.
14. 3alpha,7alpha,12alpha-Trihydroxy-5beta-24-oxocholestanoyl-CoA <=> Choloyl-CoA. Propanoyl-CoA + Choloyl-CoA <=> CoA + 3alpha,7alpha,12alpha-Trihydroxy-5beta-24-oxocholestanoyl-CoA (R03719, EC 2.3.1.176). Catalysed by sterol carrier protein 2: SCP2 (126962264).
15. Choloyl-CoA <=> Cholic acid. Choloyl-CoA + H2O <=> Cholic acid + CoA (R07296, EC 3.1.2.27). Catalysed by bile acid-CoA:amino acid N-acyltransferase: BAAT (126937773); acyl-CoA thioesterase 8: ACOT8 (126963847).
16. From the product of step 2: 7alpha-Hydroxycholest-4-en-3-one <=> 7alpha-Hydroxy-5beta-cholestan-3-one. 7alpha-Hydroxy-5beta-cholestan-3-one + NADP+ <=> 7alpha-Hydroxycholest-4-en-3-one + NADPH + H+ (R04817, EC 1.3.1.3). Catalysed by 3-oxo-5-beta-steroid 4-dehydrogenase: AKR1D1.
17. 7alpha-Hydroxy-5beta-cholestan-3-one <=> 3alpha,7alpha-Dihydroxy-5beta-cholestane. 3alpha,7alpha-Dihydroxy-5beta-cholestane + NAD+ <=> 7alpha-Hydroxy-5beta-cholestan-3-one + NADH + H+ (R04818, EC 1.1.1.50). Catalysed by 3alpha-hydroxysteroid 3-dehydrogenase / chlordecone reductase: AKR1C4. Alternatively: 3alpha,7alpha-Dihydroxy-5beta-cholestane + NADP+ <=> 7alpha-Hydroxy-5beta-cholestan-3-one + NADPH + H+ (R04819, EC 1.1.1.50). Catalysed by 3alpha-hydroxysteroid 3-dehydrogenase / chlordecone reductase: AKR1C4.
18. 3alpha,7alpha-Dihydroxy-5beta-cholestane <=> 3alpha,7alpha,26-Trihydroxy-5beta-cholestane. 3alpha,7alpha-Dihydroxy-5beta-cholestane + Oxygen + 2 H+ + 2 Reduced adrenal ferredoxin <=> 3alpha,7alpha,26-Trihydroxy-5beta-cholestane + H2O + 2 Oxidized adrenal ferredoxin (R04806, EC 1.14.15.15). Catalysed by cholestanetriol 26-monooxygenase: 126932993.
19. 3alpha,7alpha,26-Trihydroxy-5beta-cholestane <=> 3alpha,7alpha-Dihydroxy-5beta-cholestan-26-al (R08758, EC 1.14.15.15). Catalysed by cholestanetriol 26-monooxygenase: 126932993.
20. 3alpha,7alpha-Dihydroxy-5beta-cholestan-26-al <=> 3alpha,7alpha-Dihydroxy-5beta-cholestanate. 3alpha,7alpha-Dihydroxy-5beta-cholestan-26-al + Oxygen + 2 H+ + 2 Reduced adrenal ferredoxin <=> 3alpha,7alpha-Dihydroxy-5beta-cholestanate + H2O + 2 Oxidized adrenal ferredoxin (R08760, EC 1.14.15.15). Catalysed by cholestanetriol 26-monooxygenase: 126932993.
21. 3alpha,7alpha-Dihydroxy-5beta-cholestanate <=> (25R)-3alpha,7alpha-Dihydroxy-5beta-cholestanoyl-CoA. 3alpha,7alpha-Dihydroxy-5beta-cholestanate + ATP + CoA <=> (25R)-3alpha,7alpha-Dihydroxy-5beta-cholestanoyl-CoA + AMP + Diphosphate (R08738, EC 6.2.1.7). Catalysed by solute carrier family 27 (fatty acid transporter), member 5: SLC27A5.
22. (25R)-3alpha,7alpha-Dihydroxy-5beta-cholestanoyl-CoA <=> (25S)-3alpha,7alpha-Dihydroxy-5beta-cholestanoyl-CoA (R08739, EC 5.1.99.4). Catalysed by alpha-methylacyl-CoA racemase: AMACR.
23. (25S)-3alpha,7alpha-Dihydroxy-5beta-cholestanoyl-CoA <=> (24E)-3alpha,7alpha-Dihydroxy-5beta-cholest-24-enoyl-CoA. (25S)-3alpha,7alpha-Dihydroxy-5beta-cholestanoyl-CoA + Acceptor <=> (24E)-3alpha,7alpha-Dihydroxy-5beta-cholest-24-enoyl-CoA + Reduced acceptor (R08740, EC 1.17.99.3). Catalysed by 3alpha,7alpha,12alpha-trihydroxy-5beta-cholestanoyl-CoA 24-hydroxylase: ACOX2.
24. (24E)-3alpha,7alpha-Dihydroxy-5beta-cholest-24-enoyl-CoA <=> (24R,25R)-3alpha,7alpha,24-Trihydroxy-5beta-cholestanoyl-CoA. (24E)-3alpha,7alpha-Dihydroxy-5beta-cholest-24-enoyl-CoA + H2O <=> (24R,25R)-3alpha,7alpha,24-Trihydroxy-5beta-cholestanoyl-CoA (R04809, EC 4.2.1.107). Catalysed by (3R)-3-hydroxyacyl-CoA dehydrogenase / 3a,7a,12a-trihydroxy-5b-cholest-24-enoyl-CoA hydratase / enoyl-CoA hydratase 2: HSD17B4.
25. (24R,25R)-3alpha,7alpha,24-Trihydroxy-5beta-cholestanoyl-CoA <=> 3alpha,7alpha-Dihydroxy-5beta-24-oxocholestanoyl-CoA. (24R,25R)-3alpha,7alpha,24-Trihydroxy-5beta-cholestanoyl-CoA + NAD+ <=> 3alpha,7alpha-Dihydroxy-5beta-24-oxocholestanoyl-CoA + NADH + H+ (R04810, EC 1.1.1.-). Catalysed by (3R)-3-hydroxyacyl-CoA dehydrogenase / 3a,7a,12a-trihydroxy-5b-cholest-24-enoyl-CoA hydratase / enoyl-CoA hydratase 2: HSD17B4.
26. 3alpha,7alpha-Dihydroxy-5beta-24-oxocholestanoyl-CoA <=> Chenodeoxycholoyl-CoA. Propanoyl-CoA + Chenodeoxycholoyl-CoA <=> CoA + 3alpha,7alpha-Dihydroxy-5beta-24-oxocholestanoyl-CoA (R04811, EC 2.3.1.176). Catalysed by sterol carrier protein 2: SCP2.
27. Chenodeoxycholoyl-CoA <=> Chenodeoxycholate. Chenodeoxycholate + CoA <=> Chenodeoxycholoyl-CoA + H2O (R03974, EC 3.1.2.27). Catalysed by bile acid-CoA:amino acid N-acyltransferase: BAAT; acyl-CoA thioesterase 8: ACOT8.

Reaction sequence 2:
1. Acetyl-[acyl-carrier protein] + Malonyl-[acyl-carrier protein] <=> Acetoacetyl-[acp]. Acetyl-[acyl-carrier protein] + Malonyl-[acyl-carrier protein] <=> Acetoacetyl-[acp] + CO2 + Acyl-carrier protein (R04355, EC 2.3.1.179, 2.3.1.85). Catalysed by fatty acid synthase, animal type: FASN (126939079); 3-oxoacyl-[acyl-carrier-protein] synthase II: OXSM (126948090).
2. Acetoacetyl-[acp] <=> (3R)-3-Hydroxybutanoyl-[acyl-carrier protein]. (3R)-3-Hydroxybutanoyl-[acyl-carrier protein] + NADP+ <=> Acetoacetyl-[acp] + NADPH + H+ (R04533, EC 2.3.1.85, 1.1.1.-). Catalysed by fatty acid synthase, animal type: FASN; carbonyl reductase 4 / 3-oxoacyl-[acyl-carrier protein] reductase beta subunit: CBR4 (126955304).
3. (3R)-3-Hydroxybutanoyl-[acyl-carrier protein] <=> But-2-enoyl-[acyl-carrier protein]. (3R)-3-Hydroxybutanoyl-[acyl-carrier protein] <=> But-2-enoyl-[acyl-carrier protein] + H2O (R04428, EC 2.3.1.85, 4.2.1.-). Catalysed by fatty acid synthase, animal type: FASN; 3-hydroxyacyl-thioester dehydratase, animal type: HTD2 (126948815).
4. But-2-enoyl-[acyl-carrier protein] <=> Butyryl-[acp]. Butyryl-[acp] + NADP+ <=> But-2-enoyl-[acyl-carrier protein] + NADPH + H+ (R04430, EC 2.3.1.85, 1.3.1.-). Catalysed by fatty acid synthase, animal type: FASN; mitochondrial enoyl-[acyl-carrier protein] reductase / trans-2-enoyl-CoA reductase: MECR (126957718).
5. Butyryl-[acp] + Malonyl-[acyl-carrier protein] <=> 3-Oxohexanoyl-[acp]. Butyryl-[acp] + Malonyl-[acyl-carrier protein] <=> 3-Oxohexanoyl-[acp] + CO2 + Acyl-carrier protein (R04952, EC 2.3.1.179, 2.3.1.85). Catalysed by fatty acid synthase, animal type: FASN; 3-oxoacyl-[acyl-carrier-protein] synthase II: OXSM.
6. 3-Oxohexanoyl-[acp] <=> (3R)-3-Hydroxyhexanoyl-[acyl-carrier protein]. (3R)-3-Hydroxyhexanoyl-[acyl-carrier protein] + NADP+ <=> 3-Oxohexanoyl-[acp] + NADPH + H+ (R04953, EC 2.3.1.85, 1.1.1.-). Catalysed by fatty acid synthase, animal type: FASN; carbonyl reductase 4 / 3-oxoacyl-[acyl-carrier protein] reductase beta subunit: CBR4.
7. (3R)-3-Hydroxyhexanoyl-[acyl-carrier protein] <=> trans-Hex-2-enoyl-[acp]. (3R)-3-Hydroxyhexanoyl-[acyl-carrier protein] <=> trans-Hex-2-enoyl-[acp] + H2O (R04954, EC 2.3.1.85, 4.2.1.-). Catalysed by fatty acid synthase, animal type: FASN; 3-hydroxyacyl-thioester dehydratase, animal type: HTD2.
8. trans-Hex-2-enoyl-[acp] <=> Hexanoyl-[acp]. Hexanoyl-[acp] + NADP+ <=> trans-Hex-2-enoyl-[acp] + NADPH + H+ (R04956, EC 2.3.1.85, 1.3.1.-). Catalysed by fatty acid synthase, animal type: FASN; mitochondrial enoyl-[acyl-carrier protein] reductase / trans-2-enoyl-CoA reductase: MECR.
9. Hexanoyl-[acp] + Malonyl-[acyl-carrier protein] <=> 3-Oxooctanoyl-[acp]. Hexanoyl-[acp] + Malonyl-[acyl-carrier protein] <=> 3-Oxooctanoyl-[acp] + CO2 + Acyl-carrier protein (R04957, EC 2.3.1.179, 2.3.1.85). Catalysed by fatty acid synthase, animal type: FASN; 3-oxoacyl-[acyl-carrier-protein] synthase II: OXSM.
10. 3-Oxooctanoyl-[acp] <=> (3R)-3-Hydroxyoctanoyl-[acyl-carrier protein]. (3R)-3-Hydroxyoctanoyl-[acyl-carrier protein] + NADP+ <=> 3-Oxooctanoyl-[acp] + NADPH + H+ (R04536, EC 2.3.1.85, 1.1.1.-). Catalysed by fatty acid synthase, animal type: FASN; carbonyl reductase 4 / 3-oxoacyl-[acyl-carrier protein] reductase beta subunit: CBR4.
11. (3R)-3-Hydroxyoctanoyl-[acyl-carrier protein] <=> trans-Oct-2-enoyl-[acp]. (3R)-3-Hydroxyoctanoyl-[acyl-carrier protein] <=> trans-Oct-2-enoyl-[acp] + H2O (R04537, EC 2.3.1.85, 4.2.1.-). Catalysed by fatty acid synthase, animal type: FASN; 3-hydroxyacyl-thioester dehydratase, animal type: HTD2.
12. trans-Oct-2-enoyl-[acp] <=> Octanoyl-[acp]. Octanoyl-[acp] + NADP+ <=> trans-Oct-2-enoyl-[acp] + NADPH + H+ (R04959, EC 2.3.1.85, 1.3.1.-). Catalysed by fatty acid synthase, animal type: FASN; mitochondrial enoyl-[acyl-carrier protein] reductase / trans-2-enoyl-CoA reductase: MECR.
13. Octanoyl-[acp] + Malonyl-[acyl-carrier protein] <=> 3-Oxodecanoyl-[acp]. Octanoyl-[acp] + Malonyl-[acyl-carrier protein] <=> 3-Oxodecanoyl-[acp] + CO2 + Acyl-carrier protein (R04960, EC 2.3.1.179, 2.3.1.85). Catalysed by fatty acid synthase, animal type: FASN; 3-oxoacyl-[acyl-carrier-protein] synthase II: OXSM.
14. 3-Oxodecanoyl-[acp] <=> (3R)-3-Hydroxydecanoyl-[acyl-carrier protein]. (3R)-3-Hydroxydecanoyl-[acyl-carrier protein] + NADP+ <=> 3-Oxodecanoyl-[acp] + NADPH (R04534, EC 2.3.1.85, 1.1.1.-). Catalysed by fatty acid synthase, animal type: FASN; carbonyl reductase 4 / 3-oxoacyl-[acyl-carrier protein] reductase beta subunit: CBR4.
15. (3R)-3-Hydroxydecanoyl-[acyl-carrier protein] <=> trans-Dec-2-enoyl-[acp]. (3R)-3-Hydroxydecanoyl-[acyl-carrier protein] <=> trans-Dec-2-enoyl-[acp] + H2O (R04535, EC 2.3.1.85, 4.2.1.-). Catalysed by fatty acid synthase, animal type: FASN; 3-hydroxyacyl-thioester dehydratase, animal type: HTD2.
16. trans-Dec-2-enoyl-[acp] <=> Decanoyl-[acp]. Decanoyl-[acp] + NADP+ <=> trans-Dec-2-enoyl-[acp] + NADPH + H+ (R04962, EC 2.3.1.85, 1.3.1.-). Catalysed by fatty acid synthase, animal type: FASN; mitochondrial enoyl-[acyl-carrier protein] reductase / trans-2-enoyl-CoA reductase: MECR.
17. Decanoyl-[acp] + Malonyl-[acyl-carrier protein] <=> 3-Oxododecanoyl-[acp]. Decanoyl-[acp] + Malonyl-[acyl-carrier protein] <=> 3-Oxododecanoyl-[acp] + CO2 + Acyl-carrier protein (R04963, EC 2.3.1.179, 2.3.1.85). Catalysed by fatty acid synthase, animal type: FASN; 3-oxoacyl-[acyl-carrier-protein] synthase II: OXSM.
18. 3-Oxododecanoyl-[acp] <=> (3R)-3-Hydroxydodecanoyl-[acyl-carrier protein]. (3R)-3-Hydroxydodecanoyl-[acyl-carrier protein] + NADP+ <=> 3-Oxododecanoyl-[acp] + NADPH + H+ (R04964, EC 2.3.1.85, 1.1.1.-). Catalysed by fatty acid synthase, animal type: FASN; carbonyl reductase 4 / 3-oxoacyl-[acyl-carrier protein] reductase beta subunit: CBR4.
19. (3R)-3-Hydroxydodecanoyl-[acyl-carrier protein] <=> trans-Dodec-2-enoyl-[acp]. (3R)-3-Hydroxydodecanoyl-[acyl-carrier protein] <=> trans-Dodec-2-enoyl-[acp] + H2O (R04965, EC 2.3.1.85, 4.2.1.-). Catalysed by fatty acid synthase, animal type: FASN; 3-hydroxyacyl-thioester dehydratase, animal type: HTD2.
20. trans-Dodec-2-enoyl-[acp] <=> Dodecanoyl-[acyl-carrier protein]. Dodecanoyl-[acyl-carrier protein] + NADP+ <=> trans-Dodec-2-enoyl-[acp] + NADPH + H+ (R04725, EC 2.3.1.85, 1.3.1.-). Catalysed by fatty acid synthase, animal type: FASN; mitochondrial enoyl-[acyl-carrier protein] reductase / trans-2-enoyl-CoA reductase: MECR.
21. Dodecanoyl-[acyl-carrier protein] + Malonyl-[acyl-carrier protein] <=> 3-Oxotetradecanoyl-[acp]. Dodecanoyl-[acyl-carrier protein] + Malonyl-[acyl-carrier protein] <=> 3-Oxotetradecanoyl-[acp] + CO2 + Acyl-carrier protein (R04726, EC 2.3.1.179, 2.3.1.85). Catalysed by fatty acid synthase, animal type: FASN; 3-oxoacyl-[acyl-carrier-protein] synthase II: OXSM.
22. 3-Oxotetradecanoyl-[acp] <=> (3R)-3-Hydroxytetradecanoyl-[acyl-carrier protein]. (3R)-3-Hydroxytetradecanoyl-[acyl-carrier protein] + NADP+ <=> 3-Oxotetradecanoyl-[acp] + NADPH + H+ (R04566, EC 2.3.1.85, 1.1.1.-). Catalysed by fatty acid synthase, animal type: FASN; carbonyl reductase 4 / 3-oxoacyl-[acyl-carrier protein] reductase beta subunit: CBR4.
23. (3R)-3-Hydroxytetradecanoyl-[acyl-carrier protein] <=> trans-Tetradec-2-enoyl-[acp]. (3R)-3-Hydroxytetradecanoyl-[acyl-carrier protein] <=> trans-Tetradec-2-enoyl-[acp] + H2O (R04568, EC 2.3.1.85, 4.2.1.-). Catalysed by fatty acid synthase, animal type: FASN; 3-hydroxyacyl-thioester dehydratase, animal type: HTD2.
24. trans-Tetradec-2-enoyl-[acp] <=> Tetradecanoyl-[acp]. Tetradecanoyl-[acp] + NADP+ <=> trans-Tetradec-2-enoyl-[acp] + NADPH + H+ (R04967, EC 2.3.1.85, 1.3.1.-). Catalysed by fatty acid synthase, animal type: FASN; mitochondrial enoyl-[acyl-carrier protein] reductase / trans-2-enoyl-CoA reductase: MECR.
25. Tetradecanoyl-[acp] + Malonyl-[acyl-carrier protein] <=> 3-Oxohexadecanoyl-[acp]. Tetradecanoyl-[acp] + Malonyl-[acyl-carrier protein] <=> 3-Oxohexadecanoyl-[acp] + CO2 + Acyl-carrier protein (R04968, EC 2.3.1.179, 2.3.1.85). Catalysed by fatty acid synthase, animal type: FASN; 3-oxoacyl-[acyl-carrier-protein] synthase II: OXSM.
26. 3-Oxohexadecanoyl-[acp] <=> (3R)-3-Hydroxypalmitoyl-[acyl-carrier protein]. (3R)-3-Hydroxypalmitoyl-[acyl-carrier protein] + NADP+ <=> 3-Oxohexadecanoyl-[acp] + NADPH + H+ (R04543, EC 2.3.1.85, 1.1.1.-). Catalysed by fatty acid synthase, animal type: FASN; carbonyl reductase 4 / 3-oxoacyl-[acyl-carrier protein] reductase beta subunit: CBR4.
27. (3R)-3-Hydroxypalmitoyl-[acyl-carrier protein] <=> trans-Hexadec-2-enoyl-[acp]. (3R)-3-Hydroxypalmitoyl-[acyl-carrier protein] <=> trans-Hexadec-2-enoyl-[acp] + H2O (R04544, EC 2.3.1.85, 4.2.1.-). Catalysed by fatty acid synthase, animal type: FASN; 3-hydroxyacyl-thioester dehydratase, animal type: HTD2.
28. trans-Hexadec-2-enoyl-[acp] <=> Hexadecanoyl-[acp]. Hexadecanoyl-[acp] + NADP+ <=> trans-Hexadec-2-enoyl-[acp] + NADPH + H+ (R04970, EC 2.3.1.85, 1.3.1.-). Catalysed by fatty acid synthase, animal type: FASN; mitochondrial enoyl-[acyl-carrier protein] reductase / trans-2-enoyl-CoA reductase: MECR.

Reaction sequence 3:
1. Palmitoyl-CoA <=> trans-Hexadec-2-enoyl-CoA. Palmitoyl-CoA + FAD <=> trans-Hexadec-2-enoyl-CoA + FADH2 (R01279, EC 1.3.3.6, 1.3.8.7, 1.3.8.8, 1.3.8.9). Catalysed by acyl-CoA oxidase: ACOX1 (126939186), ACOX3 (126955490); acyl-CoA dehydrogenase: ACADM (126963123); long-chain-acyl-CoA dehydrogenase: ACADL (126932517); very long chain acyl-CoA dehydrogenase: ACADVL (126939682).
2. trans-Hexadec-2-enoyl-CoA <=> (S)-3-Hydroxyhexadecanoyl-CoA. (S)-3-Hydroxyhexadecanoyl-CoA <=> trans-Hexadec-2-enoyl-CoA + H2O (R04738, EC 4.2.1.17). Catalysed by enoyl-CoA hydratase: ECHS1 (126963306); enoyl-CoA hydratase / 3-hydroxyacyl-CoA dehydrogenase / 3,2-trans-enoyl-CoA isomerase: EHHADH (126948446); enoyl-CoA hydratase / long-chain 3-hydroxyacyl-CoA dehydrogenase: HADHA (126933649).
3. (S)-3-Hydroxyhexadecanoyl-CoA <=> 3-Oxopalmitoyl-CoA. (S)-3-Hydroxyhexadecanoyl-CoA + NAD+ <=> 3-Oxopalmitoyl-CoA + NADH + H+ (R04737, EC 1.1.1.211, 1.1.1.35). Catalysed by 3-hydroxyacyl-CoA dehydrogenase: HADH (126954941); enoyl-CoA hydratase / 3-hydroxyacyl-CoA dehydrogenase / 3,2-trans-enoyl-CoA isomerase: EHHADH; enoyl-CoA hydratase / long-chain 3-hydroxyacyl-CoA dehydrogenase: HADHA.
4. 3-Oxopalmitoyl-CoA <=> Tetradecanoyl-CoA + Acetyl-CoA. Tetradecanoyl-CoA + Acetyl-CoA <=> CoA + 3-Oxopalmitoyl-CoA (R03991, EC 2.3.1.16). Catalysed by acetyl-CoA acyltransferase 2: ACAA2 (126941317); acetyl-CoA acyltransferase: HADHB (126933657); acetyl-CoA acyltransferase 1: ACAA1 (126948483).
5. Tetradecanoyl-CoA <=> trans-Tetradec-2-enoyl-CoA. Tetradecanoyl-CoA + FAD <=> trans-Tetradec-2-enoyl-CoA + FADH2 (R03990, EC 1.3.3.6, 1.3.8.7, 1.3.8.8, 1.3.8.9). Catalysed by acyl-CoA oxidase: ACOX1, ACOX3; acyl-CoA dehydrogenase: ACADM; long-chain-acyl-CoA dehydrogenase: ACADL; very long chain acyl-CoA dehydrogenase: ACADVL.
6. trans-Tetradec-2-enoyl-CoA <=> (S)-3-Hydroxytetradecanoyl-CoA. (S)-3-Hydroxytetradecanoyl-CoA <=> trans-Tetradec-2-enoyl-CoA + H2O (R04740, EC 4.2.1.17). Catalysed by enoyl-CoA hydratase: ECHS1; enoyl-CoA hydratase / 3-hydroxyacyl-CoA dehydrogenase / 3,2-trans-enoyl-CoA isomerase: EHHADH; enoyl-CoA hydratase / long-chain 3-hydroxyacyl-CoA dehydrogenase: HADHA.
7. (S)-3-Hydroxytetradecanoyl-CoA <=> 3-Oxotetradecanoyl-CoA. (S)-3-Hydroxytetradecanoyl-CoA + NAD+ <=> 3-Oxotetradecanoyl-CoA + NADH (R04739, EC 1.1.1.211, 1.1.1.35). Catalysed by 3-hydroxyacyl-CoA dehydrogenase: HADH; enoyl-CoA hydratase / 3-hydroxyacyl-CoA dehydrogenase / 3,2-trans-enoyl-CoA isomerase: EHHADH; enoyl-CoA hydratase / long-chain 3-hydroxyacyl-CoA dehydrogenase: HADHA.
8. 3-Oxotetradecanoyl-CoA <=> Lauroyl-CoA + Acetyl-CoA. Lauroyl-CoA + Acetyl-CoA <=> CoA + 3-Oxotetradecanoyl-CoA (R03858, EC 2.3.1.16). Catalysed by acetyl-CoA acyltransferase 2: ACAA2; acetyl-CoA acyltransferase: HADHB; acetyl-CoA acyltransferase 1: ACAA1.
9. Lauroyl-CoA <=> 2-trans-Dodecenoyl-CoA. Lauroyl-CoA + FAD <=> 2-trans-Dodecenoyl-CoA + FADH2 (R03857, EC 1.3.3.6, 1.3.8.7, 1.3.8.8). Catalysed by acyl-CoA oxidase: ACOX1, ACOX3; acyl-CoA dehydrogenase: ACADM; long-chain-acyl-CoA dehydrogenase: ACADL.
10. 2-trans-Dodecenoyl-CoA <=> (S)-3-Hydroxydodecanoyl-CoA. (S)-3-Hydroxydodecanoyl-CoA <=> 2-trans-Dodecenoyl-CoA + H2O (R04170, EC 4.2.1.17). Catalysed by enoyl-CoA hydratase: ECHS1; enoyl-CoA hydratase / 3-hydroxyacyl-CoA dehydrogenase / 3,2-trans-enoyl-CoA isomerase: EHHADH; enoyl-CoA hydratase / long-chain 3-hydroxyacyl-CoA dehydrogenase: HADHA.
11. (S)-3-Hydroxydodecanoyl-CoA <=> 3-Oxododecanoyl-CoA. (S)-3-Hydroxydodecanoyl-CoA + NAD+ <=> 3-Oxododecanoyl-CoA + NADH + H+ (R04741, EC 1.1.1.211, 1.1.1.35). Catalysed by 3-hydroxyacyl-CoA dehydrogenase: HADH; enoyl-CoA hydratase / 3-hydroxyacyl-CoA dehydrogenase / 3,2-trans-enoyl-CoA isomerase: EHHADH; enoyl-CoA hydratase / long-chain 3-hydroxyacyl-CoA dehydrogenase: HADHA.
12. 3-Oxododecanoyl-CoA <=> Decanoyl-CoA + Acetyl-CoA. Decanoyl-CoA + Acetyl-CoA <=> CoA + 3-Oxododecanoyl-CoA (R04742, EC 2.3.1.16). Catalysed by acetyl-CoA acyltransferase 2: ACAA2; acetyl-CoA acyltransferase: HADHB; acetyl-CoA acyltransferase 1: ACAA1.
13. Decanoyl-CoA <=> trans-Dec-2-enoyl-CoA. Decanoyl-CoA + FAD <=> trans-Dec-2-enoyl-CoA + FADH2 (R04754, EC 1.3.3.6, 1.3.8.7, 1.3.8.8). Catalysed by acyl-CoA oxidase: ACOX1, ACOX3; acyl-CoA dehydrogenase: ACADM; long-chain-acyl-CoA dehydrogenase: ACADL.
14. trans-Dec-2-enoyl-CoA <=> (S)-Hydroxydecanoyl-CoA. (S)-Hydroxydecanoyl-CoA <=> trans-Dec-2-enoyl-CoA + H2O (R04744, EC 4.2.1.17). Catalysed by enoyl-CoA hydratase: ECHS1; enoyl-CoA hydratase / 3-hydroxyacyl-CoA dehydrogenase / 3,2-trans-enoyl-CoA isomerase: EHHADH; enoyl-CoA hydratase / long-chain 3-hydroxyacyl-CoA dehydrogenase: HADHA.
15. (S)-Hydroxydecanoyl-CoA <=> 3-Oxodecanoyl-CoA. (S)-Hydroxydecanoyl-CoA + NAD+ <=> 3-Oxodecanoyl-CoA + NADH + H+ (R04743, EC 1.1.1.211, 1.1.1.35). Catalysed by 3-hydroxyacyl-CoA dehydrogenase: HADH; enoyl-CoA hydratase / 3-hydroxyacyl-CoA dehydrogenase / 3,2-trans-enoyl-CoA isomerase: EHHADH; enoyl-CoA hydratase / long-chain 3-hydroxyacyl-CoA dehydrogenase: HADHA.
16. 3-Oxodecanoyl-CoA <=> Octanoyl-CoA + Acetyl-CoA. Octanoyl-CoA + Acetyl-CoA <=> CoA + 3-Oxodecanoyl-CoA (R03778, EC 2.3.1.16). Catalysed by acetyl-CoA acyltransferase 2: ACAA2; acetyl-CoA acyltransferase: HADHB; acetyl-CoA acyltransferase 1: ACAA1.
17. Octanoyl-CoA <=> trans-Oct-2-enoyl-CoA. Octanoyl-CoA + FAD <=> trans-Oct-2-enoyl-CoA + FADH2 (R03777, EC 1.3.3.6, 1.3.8.7, 1.3.8.8). Catalysed by acyl-CoA oxidase: ACOX1, ACOX3; acyl-CoA dehydrogenase: ACADM; long-chain-acyl-CoA dehydrogenase: ACADL.
18. trans-Oct-2-enoyl-CoA <=> (S)-3-Hydroxyoctanoyl-CoA. (S)-3-Hydroxyoctanoyl-CoA <=> trans-Oct-2-enoyl-CoA + H2O (R04746, EC 4.2.1.17). Catalysed by enoyl-CoA hydratase: ECHS1; enoyl-CoA hydratase / 3-hydroxyacyl-CoA dehydrogenase / 3,2-trans-enoyl-CoA isomerase: EHHADH; enoyl-CoA hydratase / long-chain 3-hydroxyacyl-CoA dehydrogenase: HADHA.
19. (S)-3-Hydroxyoctanoyl-CoA <=> 3-Oxooctanoyl-CoA. (S)-3-Hydroxyoctanoyl-CoA + NAD+ <=> 3-Oxooctanoyl-CoA + NADH + H+ (R04745, EC 1.1.1.211, 1.1.1.35). Catalysed by 3-hydroxyacyl-CoA dehydrogenase: HADH; enoyl-CoA hydratase / 3-hydroxyacyl-CoA dehydrogenase / 3,2-trans-enoyl-CoA isomerase: EHHADH; enoyl-CoA hydratase / long-chain 3-hydroxyacyl-CoA dehydrogenase: HADHA.
20. 3-Oxooctanoyl-CoA <=> Hexanoyl-CoA + Acetyl-CoA. Hexanoyl-CoA + Acetyl-CoA <=> CoA + 3-Oxooctanoyl-CoA (R04747, EC 2.3.1.16). Catalysed by acetyl-CoA acyltransferase 2: ACAA2; acetyl-CoA acyltransferase: HADHB; acetyl-CoA acyltransferase 1: ACAA1.
21. Hexanoyl-CoA <=> trans-Hex-2-enoyl-CoA. Hexanoyl-CoA + FAD <=> trans-Hex-2-enoyl-CoA + FADH2 (R04751, EC 1.3.3.6, 1.3.8.1, 1.3.8.5, 1.3.8.7, 1.3.8.8). Catalysed by acyl-CoA oxidase: ACOX1, ACOX3; butyryl-CoA dehydrogenase: ACADS (126930641); acyl-CoA dehydrogenase: ACADM; long-chain-acyl-CoA dehydrogenase: ACADL; short-chain 2-methylacyl-CoA dehydrogenase: ACADSB (126963259).
22. trans-Hex-2-enoyl-CoA <=> (S)-Hydroxyhexanoyl-CoA. (S)-Hydroxyhexanoyl-CoA <=> trans-Hex-2-enoyl-CoA + H2O (R04749, EC 4.2.1.17). Catalysed by enoyl-CoA hydratase: ECHS1; enoyl-CoA hydratase / 3-hydroxyacyl-CoA dehydrogenase / 3,2-trans-enoyl-CoA isomerase: EHHADH; enoyl-CoA hydratase / long-chain 3-hydroxyacyl-CoA dehydrogenase: HADHA.
23. (S)-Hydroxyhexanoyl-CoA <=> 3-Oxohexanoyl-CoA. (S)-Hydroxyhexanoyl-CoA + NAD+ <=> 3-Oxohexanoyl-CoA + NADH + H+ (R04748, EC 1.1.1.211, 1.1.1.35). Catalysed by 3-hydroxyacyl-CoA dehydrogenase: HADH; enoyl-CoA hydratase / 3-hydroxyacyl-CoA dehydrogenase / 3,2-trans-enoyl-CoA isomerase: EHHADH; enoyl-CoA hydratase / long-chain 3-hydroxyacyl-CoA dehydrogenase: HADHA.
24. 3-Oxohexanoyl-CoA <=> Butanoyl-CoA + Acetyl-CoA. Acetyl-CoA + Butanoyl-CoA <=> CoA + 3-Oxohexanoyl-CoA (R01177, EC 2.3.1.16, 2.3.1.9). Catalysed by acetyl-CoA C-acetyltransferase: ACAT1 (126936205), ACAT2 (126953659), 126955138; acetyl-CoA acyltransferase 2: ACAA2; acetyl-CoA acyltransferase: HADHB; acetyl-CoA acyltransferase 1: ACAA1.
25. Butanoyl-CoA <=> Crotonoyl-CoA. Butanoyl-CoA + FAD <=> FADH2 + Crotonoyl-CoA (R01175, EC 1.3.3.6, 1.3.8.1, 1.3.8.7). Catalysed by acyl-CoA oxidase: ACOX1, ACOX3; butyryl-CoA dehydrogenase: ACADS; acyl-CoA dehydrogenase: ACADM; short-chain 2-methylacyl-CoA dehydrogenase: ACADSB.
26. Crotonoyl-CoA <=> (S)-3-Hydroxybutanoyl-CoA. (S)-3-Hydroxybutanoyl-CoA <=> Crotonoyl-CoA + H2O (R03026, EC 4.2.1.17). Catalysed by enoyl-CoA hydratase: ECHS1; enoyl-CoA hydratase / 3-hydroxyacyl-CoA dehydrogenase / 3,2-trans-enoyl-CoA isomerase: EHHADH; enoyl-CoA hydratase / long-chain 3-hydroxyacyl-CoA dehydrogenase: HADHA.
27. (S)-3-Hydroxybutanoyl-CoA <=> Acetoacetyl-CoA. (S)-3-Hydroxybutanoyl-CoA + NAD+ <=> Acetoacetyl-CoA + NADH + H+ (R01975, EC 1.1.1.35). Catalysed by 3-hydroxyacyl-CoA dehydrogenase: HADH; enoyl-CoA hydratase / 3-hydroxyacyl-CoA dehydrogenase / 3,2-trans-enoyl-CoA isomerase: EHHADH.
28. Acetoacetyl-CoA <=> Acetyl-CoA. 2 Acetyl-CoA <=> CoA + Acetoacetyl-CoA (R00238, EC 2.3.1.16, 2.3.1.9). Catalysed by acetyl-CoA C-acetyltransferase: ACAT1, ACAT2, 126955138; acetyl-CoA acyltransferase 2: ACAA2; acetyl-CoA acyltransferase: HADHB; acetyl-CoA acyltransferase 1: ACAA1.

Name of this pathway: Metabolic pathways - Macaca thibetana thibetana (Pere David's macaque)
KEGG pathway mthb01100
Class: Pathway map
